A KEGG organism pathway
Organism: Stutzerimonas stutzeri ATCC 17588 = LMG 11199 (Prokaryotes > Bacteria > other Gammaproteobacteria > Stutzerimonas)
The steps and any description are KEGG's general ones. This genome's genes are matched to them by orthology.

Interactions and regulation (reference wiring, genes placed by orthology)
* cheA activates cheY, cheB/PSTAB_3834 [cheB]/PSTAB_3532 [cheBR] and cheV/chev by phosphorylation.
* cheB/PSTAB_3834 [cheB]/PSTAB_3532 [cheBR] activates and inhibits pctA group (pctA, PSTAB_2971 [mcp], PSTAB_1597 [mcp], PSTAB_4093 [mcp], PSTAB_0330 [mcp], PSTAB_0373 [mcp], PSTAB_0387 [mcp], PSTAB_1014 [mcp], PSTAB_0513 [mcp], PSTAB_1854 [mcp], PSTAB_2096 [mcp], PSTAB_2158 [mcp], PSTAB_1504 [mcp], PSTAB_2000 [mcp], PSTAB_2165 [mcp], PSTAB_2964 [mcp], PSTAB_3000 [mcp], PSTAB_3188 [mcp], PSTAB_3585 [mcp], PSTAB_3594 [mcp], PSTAB_1786 [mcp], PSTAB_1787 [mcp], PSTAB_2960 [mcp]) and aer/PSTAB_4008 [aer] by demethylation.
* aer/PSTAB_4008 [aer] activates the complex of cheW/PSTAB_2543 [cheW] + cheA.
* pctA group activates the complex of cheW/PSTAB_2543 [cheW] + cheA.
* cheY acts indirectly on the complex of fliN + fliM + fliG.
* The complex of fliN + fliM + fliG acts indirectly on the complex of motA + motB.
* cheR/PSTAB_3835 [cheR]/PSTAB_3532 [cheBR] activates and inhibits pctA group and aer/PSTAB_4008 [aer] by methylation.
* cheZ inhibits cheY by dephosphorylation.
* fliN inhibits cheY by dephosphorylation.
* Maltose activates malE.

Genes
* PSTAB_2971: methyl-accepting chemotaxis protein [K03406]
* PSTAB_1597: methyl-accepting chemotaxis transducer [K03406]
* pctA (PSTAB_0766): chemotactic transducer PctA [K03406]
* PSTAB_4093: chemotaxis transducer [K03406]
* PSTAB_0330: chemotaxis transducer [K03406]
* PSTAB_0373: methyl-accepting chemotaxis transducer [K03406]
* PSTAB_0387: methyl-accepting chemotaxis protein [K03406]
* PSTAB_1014: putative methyl-accepting chemotaxis protein [K03406]
* PSTAB_0513: chemotaxis transducer [K03406]
* PSTAB_1854: methyl-accepting chemotaxis protein [K03406]
* PSTAB_2096: chemotaxis sensory transducer [K03406]
* PSTAB_2158: methyl-accepting chemotaxis transducer/sensory box protein [K03406]
* PSTAB_1504: methyl-accepting chemotaxis transducer [K03406]
* PSTAB_2000: methyl-accepting chemotaxis protein [K03406]
* PSTAB_2165: methyl-accepting chemotaxis receptor/sensory transducer [K03406]
* PSTAB_2964: methyl-accepting chemotaxis transducer [K03406]
* PSTAB_3000: chemotaxis transducer [K03406]
* PSTAB_3188: methyl-accepting chemotaxis protein [K03406]
* PSTAB_3585: methyl-accepting chemotaxis transducer [K03406]
* PSTAB_3594: chemotaxis transducer [K03406]
* PSTAB_1786: methyl-accepting chemotaxis protein [K03406]
* PSTAB_1787: chemotaxis transducer [K03406]
* PSTAB_2960: methyl-accepting chemotaxis protein [K03406]
* PSTAB_4008: aerotaxis receptor Aer [K03776]
* aer (PSTAB_1743): aerotaxis receptor Aer-2 [K03776]
* malE (PSTAB_3457): maltose ABC transporter periplasmic protein [K10108]
* cheA (PSTAB_2548): chemotaxis histidine kinase CheA [K03407; EC 2.7.13.3]
* cheW (PSTAB_2542): chemotaxis protein CheW [K03408]
* PSTAB_2543: CheW domain-containing protein [K03408]
* cheY (PSTAB_2551): response regulator receiver protein [K03413]
* cheZ (PSTAB_2550): chemotaxis protein CheZ [K03414]
* cheB (PSTAB_2547): chemotaxis-specific methylesterase [K03412; EC 3.1.1.61, 3.5.1.44]
* PSTAB_3834: protein-glutamate methylesterase, putative [K03412; EC 3.1.1.61, 3.5.1.44]
* PSTAB_3532: two-component hybrid sensor and regulator [K13924; EC 2.1.1.80, 3.1.1.61]
* cheV (PSTAB_1329): chemotaxis protein CheV [K03415]
* chev (PSTAB_2389): chemotaxis protein CheV [K03415]
* cheR (PSTAB_1330): chemotaxis protein methyltransferase CheR [K00575; EC 2.1.1.80]
* PSTAB_3835: chemotaxis protein methyltransferase CheR, putative [K00575; EC 2.1.1.80]
* fliG (PSTAB_2572): flagellar motor switch protein G [K02410]
* fliM (PSTAB_2563): flagellar motor switch protein FliM [K02416]
* fliN (PSTAB_2562): flagellar motor switch protein [K02417]
* motA (PSTAB_2546): flagellar motor protein MotA [K02556]
* motA (PSTAB_2443): chemotaxis protein MotA [K02556]
* motA (PSTAB_3753): flagellar motor protein MotA [K02556]
* motB (PSTAB_2545): flagellar motor protein MotD [K02557]
* motB (PSTAB_3417): OmpA/MotB [K02557]
* motB (PSTAB_2444): flagellar motor protein MotB [K02557]
* motB (PSTAB_3752): flagellar motor protein MotB [K02557]

This pathway is Bacterial chemotaxis - Stutzerimonas stutzeri ATCC 17588 = LMG 11199.
KEGG pathway psz02030
Class: Cellular Processes > Cell motility
